A KEGG organism pathway
Organism: Buchnera aphidicola Tuc7 (Acyrthosiphon pisum) (Prokaryotes > Bacteria > Enterobacteria > Buchnera)
The steps and any description are KEGG's general ones. This genome's genes are matched to them by orthology.

## Reaction sequence 1
(1) Pyruvate + Thiamin diphosphate => 2-(alpha-Hydroxyethyl)thiamine diphosphate. Pyruvate + Thiamin diphosphate <=> 2-(alpha-Hydroxyethyl)thiamine diphosphate + CO2 (R00014, EC 1.2.4.1). Catalysed by pyruvate dehydrogenase E1 component: aceE (BUAPTUC7_204).
(2) 2-(alpha-Hydroxyethyl)thiamine diphosphate + Enzyme N6-(lipoyl)lysine <=> [Dihydrolipoyllysine-residue acetyltransferase] S-acetyldihydrolipoyllysine + Thiamin diphosphate (R03270, EC 1.2.4.1). Catalysed by pyruvate dehydrogenase E1 component: aceE.
(3) [Dihydrolipoyllysine-residue acetyltransferase] S-acetyldihydrolipoyllysine <=> Acetyl-CoA + Enzyme N6-(dihydrolipoyl)lysine. Acetyl-CoA + Enzyme N6-(dihydrolipoyl)lysine <=> CoA + [Dihydrolipoyllysine-residue acetyltransferase] S-acetyldihydrolipoyllysine (R02569, EC 2.3.1.12). Catalysed by pyruvate dehydrogenase E2 component (dihydrolipoyllysine-residue acetyltransferase): aceF (BUAPTUC7_205).
* Alternative to steps 1-3: Pyruvate => Acetyl-CoA. Pyruvate + CoA + NAD+ <=> Acetyl-CoA + CO2 + NADH + H+ (R00209, EC 1.2.1.104). Catalysed by pyruvate dehydrogenase E1 component: aceE; dihydrolipoyl dehydrogenase: lpdA (BUAPTUC7_206); pyruvate dehydrogenase E2 component (dihydrolipoyllysine-residue acetyltransferase): aceF.
(4) Enzyme N6-(dihydrolipoyl)lysine <=> Enzyme N6-(lipoyl)lysine. Enzyme N6-(dihydrolipoyl)lysine + NAD+ <=> Enzyme N6-(lipoyl)lysine + NADH + H+ (R07618, EC 1.8.1.4). Catalysed by dihydrolipoyl dehydrogenase: lpdA.

## Reaction sequence 2
(1) Acetyl-CoA <=> Acetyl phosphate. Acetyl-CoA + Orthophosphate <=> CoA + Acetyl phosphate (R00230, EC 2.3.1.8). Catalysed by phosphate acetyltransferase: pta (BUAPTUC7_174).
(2) Acetyl phosphate <=> Acetate. ATP + Acetate <=> ADP + Acetyl phosphate (R00315, EC 2.7.2.1). Catalysed by acetate kinase: ackA (BUAPTUC7_173).

## Further reactions
* Phosphoenolpyruvate => Pyruvate. ATP + Pyruvate <=> ADP + Phosphoenolpyruvate (R00200, EC 2.7.1.40). Catalysed by pyruvate kinase: pykA (BUAPTUC7_313).
* Phosphoenolpyruvate => Pyruvate. Nucleoside triphosphate + Pyruvate <=> NDP + Phosphoenolpyruvate (R02320, EC 2.7.1.40). Catalysed by pyruvate kinase: pykA.
* (R)-S-Lactoylglutathione => (R)-Lactate. (R)-S-Lactoylglutathione + H2O <=> Glutathione + (R)-Lactate (R01736, EC 3.1.2.6). Catalysed by hydroxyacylglutathione hydrolase: gloB (BUAPTUC7_244).

The pathway described above: Pyruvate metabolism - Buchnera aphidicola Tuc7 (Acyrthosiphon pisum)
KEGG pathway bau00620
Class: Metabolism > Carbohydrate metabolism

## Modules complete in this genome
* Phosphate acetyltransferase-acetate kinase pathway, acetyl-CoA => acetate (M00579)
* Pyruvate oxidation, pyruvate => acetyl-CoA (M00307)
